One subsystem of Achromobacter xylosoxidans GCA_001558755.2 (cristalzucsd/Achromobacter_xylosoxidans), a genome-scale metabolic model of Achromobacter xylosoxidans: 92 reactions and 36 genes.
The model file names no subsystems; reactions are grouped by the subsystem or pathway that their identifiers have in BiGG, VMH, KEGG or MetaCyc, so a group may be only a fragment of its pathway.

- Meso-2,6-Diaminoheptanedioate [extracellular] ⇌ Meso-2,6-Diaminoheptanedioate [periplasm]. Meso-2,6-Diaminoheptanedioate transport via diffusion (extracellular to periplasm), encoded by G_AMG37489__46__1. MetaNetX MNXR94741.
- Acetate [extracellular] ⇌ Acetate [periplasm]. Acetate transport via diffusion (extracellular to periplasm), encoded by G_AMG36672__46__1. Rhea 27817, 27814; MetaNetX MNXR95431.
- L-Glutamate [extracellular] ⇌ L-Glutamate [periplasm]. L-glutamate transport via diffusion (extracellular to periplasm), no gene assigned. MetaNetX MNXR100301.
- Glycine [extracellular] ⇌ Glycine [periplasm]. Glycine transport via diffusion (extracellular to periplasm), no gene assigned. MetaNetX MNXR100371.
- Glycerol [extracellular] ⇌ Glycerol [periplasm]. Glycerol transport via diffusion (extracellular to periplasm), no gene assigned. Rhea 29676, 29678; MetaNetX MNXR100343.
- H+ [extracellular] ⇌ H+ [periplasm]. Proton transport via diffusion (extracellular to periplasm), no gene assigned. Rhea 34980, 34981; MetaNetX MNXR100765.
- H2O [extracellular] ⇌ H2O [periplasm]. H2O transport via diffusion (extracellular to periplasm), no gene assigned. Rhea 29668, 29669; MetaNetX MNXR98641.
- D-Galactonate [extracellular] ⇌ D-Galactonate [periplasm]. D-galactonate transport via diffusion (extracellular to periplasm), encoded by G_AMG36325__46__1 or G_AMG38632__46__1 or G_AMG34677__46__1 or G_AMG39726__46__1. MetaNetX MNXR99961.
- D-Glucosamine [extracellular] ⇌ D-Glucosamine [periplasm]. D-glucosamine transport via diffusion (extracellular to periplasm), no gene assigned. MetaNetX MNXR100035.
- Gamma-butyrobetaine [extracellular] ⇌ Gamma-butyrobetaine [periplasm]. Gamma-butyrobetaine transport via diffusion (extracellular to periplasm), encoded by G_AMG36722__46__1. Rhea 32838, 32837; MetaNetX MNXR100053.
- L-Lactate [extracellular] ⇌ L-Lactate [periplasm]. L-lactate transport via diffusion (extracellular to periplasm), no gene assigned. Rhea 34989, 34988; MetaNetX MNXR100999.
- L-Histidine [extracellular] ⇌ L-Histidine [periplasm]. L-histidine transport via diffusion (extracellular to periplasm), encoded by G_AMG37192__46__1. MetaNetX MNXR100649.
- Hexanoate (n-C6:0) [extracellular] ⇌ Hexanoate (n-C6:0) [periplasm]. Hexanoate transport via diffusion (extracellular to periplasm), no gene assigned. MetaNetX MNXR100750.
- Hypoxanthine [extracellular] ⇌ Hypoxanthine [periplasm]. Hypoxanthine transport via diffusion (extracellular to periplasm), no gene assigned. MetaNetX MNXR100749.
- L-Isoleucine [extracellular] ⇌ L-Isoleucine [periplasm]. L-isoleucine transport via diffusion (extracellular to periplasm), no gene assigned. MetaNetX MNXR100824.
- Myo-Inositol [extracellular] ⇌ Myo-Inositol [periplasm]. Inositol transport via diffusion (extracellular to periplasm), encoded by G_AMG40266__46__1. Rhea 32867, 32869; MetaNetX MNXR100848.
- Potassium [extracellular] ⇌ Potassium [periplasm]. Potassium transport via diffusion (extracellular to periplasm), no gene assigned. Rhea 29463, 29464; MetaNetX MNXR100950.
- D-Gluconate [extracellular] ⇌ D-Gluconate [periplasm]. D-gluconate transport via diffusion (extracellular to periplasm), no gene assigned. MetaNetX MNXR100210.
- L-Glutamine [extracellular] ⇌ L-Glutamine [periplasm]. L-glutamine transport via diffusion (extracellular to periplasm), no gene assigned. MetaNetX MNXR100259.
- O2 [extracellular] ⇌ O2 [periplasm]. Oxygen transport via diffusion (extracellular to periplasm), no gene assigned. MetaNetX MNXR102090.
- L-Aspartate [extracellular] ⇌ L-Aspartate [periplasm]. L-aspartate transport via diffusion (extracellular to periplasm), no gene assigned. MetaNetX MNXR96107.
- L-Phenylalanine [extracellular] ⇌ L-Phenylalanine [periplasm]. L-phenylalanine transport via diffusion (extracellular to periplasm), no gene assigned. Rhea 27952, 27951; MetaNetX MNXR102637.
- Phosphate [extracellular] ⇌ Phosphate [periplasm]. Phosphate transport via diffusion (extracellular to periplasm), no gene assigned. Rhea 32824, 32826; MetaNetX MNXR102871.
- L-Lysine [extracellular] ⇌ L-Lysine [periplasm]. L-lysine transport via diffusion (extracellular to periplasm), no gene assigned. MetaNetX MNXR101269.
- D-Fructose [extracellular] ⇌ D-Fructose [periplasm]. D-fructose transport via diffusion (extracellular to periplasm), no gene assigned. MetaNetX MNXR99663.
- Fumarate [extracellular] ⇌ Fumarate [periplasm]. Fumarate transport via diffusion (extracellular to periplasm), no gene assigned. MetaNetX MNXR99715.
- Fe2+ [extracellular] ⇌ Fe2+ [periplasm]. Iron (II) transport via diffusion (extracellular to periplasm), encoded by G_AMG34901__46__1 or G_AMG36569__46__1. Rhea 28488, 28487; MetaNetX MNXR99505.
- Nitrite [extracellular] ⇌ Nitrite [periplasm]. Nitrite transport via diffusion (extracellular to periplasm), encoded by G_AMG35046__46__2 or G_AMG35047__46__1. Rhea 28983, 28986; MetaNetX MNXR101912.
- (R)-Pantothenate [extracellular] ⇌ (R)-Pantothenate [periplasm]. Pantothenate transport via diffusion (extracellular to periplasm), no gene assigned. Rhea 34978, 34975; MetaNetX MNXR103051.
- Urea [extracellular] ⇌ Urea [periplasm]. Urea transport via diffusion (extracellular to periplasm), no gene assigned. Rhea 32802, 32799; MetaNetX MNXR105156.
- L-Valine [extracellular] ⇌ L-Valine [periplasm]. L-valine transport via diffusion (extracellular to periplasm), no gene assigned. Rhea 29706, 29703; MetaNetX MNXR105190.
- Phosphonate [extracellular] ⇌ Phosphonate [periplasm]. Phosphonate transport via diffusion (extracellular to periplasm), encoded by G_AMG34613__46__1. MetaNetX MNXR103151.
- L-Serine [extracellular] ⇌ L-Serine [periplasm]. L-serine transport via diffusion (extracellular to periplasm), no gene assigned. Rhea 35033, 35034; MetaNetX MNXR104354.
- Nitric oxide [extracellular] ⇌ Nitric oxide [periplasm]. Nitric oxide transport via diffusion (extracellular to periplasm), no gene assigned. MetaNetX MNXR101998.
- Nitrous oxide [extracellular] ⇌ Nitrous oxide [periplasm]. Nitrious oxide transport via diffusion (extracellular to periplasm), no gene assigned. MetaNetX MNXR101797.
- Phenethylamine [extracellular] ⇌ Phenethylamine [periplasm]. Phenethylamine transport via diffusion (extracellular to periplasm), no gene assigned. Rhea 29745, 29744; MetaNetX MNXR102462.
- Sulfite [extracellular] ⇌ Sulfite [periplasm]. Sulfite transport via diffusion (extracellular to periplasm), encoded by G_AMG39238__46__1. MetaNetX MNXR104460.
- Sulfate [extracellular] ⇌ Sulfate [periplasm]. Sulfate transport via diffusion (extracellular to periplasm), no gene assigned. Rhea 34983, 34984; MetaNetX MNXR104469.
- Succinate [extracellular] ⇌ Succinate [periplasm]. Succinate transport via diffusion (extracellular to periplasm), no gene assigned. MetaNetX MNXR104619.
- Citrate [extracellular] ⇌ Citrate [periplasm]. Citrate transport via diffusion (extracellular to periplasm), encoded by G_AMG36807__46__1. Rhea 33184, 33186; MetaNetX MNXR96756.
- L-Methionine [extracellular] ⇌ L-Methionine [periplasm]. L-methionine transport via diffusion (extracellular to periplasm), no gene assigned. MetaNetX MNXR101493.
- Molybdate [extracellular] ⇌ Molybdate [periplasm]. Molybdate transport via diffusion (extracellular to periplasm), encoded by G_AMG40397__46__2. Rhea 34909, 34907; MetaNetX MNXR101690.
- Nickel [extracellular] ⇌ Nickel [periplasm]. Nickel transport via diffusion (extracellular to periplasm), no gene assigned. Rhea 29833, 29831; MetaNetX MNXR101958.
- Nicotinate [extracellular] ⇌ Nicotinate [periplasm]. Nicotinic acid transport via diffusion (extracellular to periplasm), no gene assigned. MetaNetX MNXR101808.
- Ammonium [extracellular] ⇌ Ammonium [periplasm]. Ammonia transport via diffusion (extracellular to periplasm), no gene assigned. Rhea 28749, 28748; MetaNetX MNXR101950.
- Hydrogen peroxide [extracellular] ⇌ Hydrogen peroxide [periplasm]. Hydrogen peroxide transport via diffusion (external), no gene assigned. MetaNetX MNXR98640.
- Adenine [extracellular] ⇌ Adenine [periplasm]. Adenine transport via diffusion (extracellular to periplasm), encoded by G_AMG38945__46__1. MetaNetX MNXR95445.
- L-Alanine [extracellular] ⇌ L-Alanine [periplasm]. L-alanine transport via diffusion (extracellular to periplasm), no gene assigned. MetaNetX MNXR95706.
- L-Ascorbate [extracellular] ⇌ L-Ascorbate [periplasm]. L-ascorbate transport via diffusion (extracellular to periplasm), no gene assigned. MetaNetX MNXR138070.
- Butyrate (n-C4:0) [extracellular] ⇌ Butyrate (n-C4:0) [periplasm]. Butyrate transport via diffusion (extracellular to periplasm), no gene assigned. MetaNetX MNXR96352.
- Iron (Fe3+) [extracellular] ⇌ Iron (Fe3+) [periplasm]. Iron (III) transport via diffusion (extracellular to periplasm), no gene assigned. Rhea 34973, 34972; MetaNetX MNXR99522.
- Magnesium [extracellular] ⇌ Magnesium [periplasm]. Magnesium (Mg+2) transport via diffusion (extracellular to periplasm), encoded by G_AMG39558__46__1. Rhea 29827, 29828; MetaNetX MNXR101507.
- Zinc [extracellular] ⇌ Zinc [periplasm]. Zinc (Zn+2) transport via diffusion (extracellular to periplasm), no gene assigned. Rhea 29353, 29351; MetaNetX MNXR105280.
- Cadmium [extracellular] ⇌ Cadmium [periplasm]. Cadmium (Cd+2) transport via diffusion (extracellular to periplasm), encoded by G_AMG38601__46__1. Rhea 28709, 28708; MetaNetX MNXR96499.
- CO2 [extracellular] ⇌ CO2 [periplasm]. CO2 transport via diffusion (extracellular to periplasm), no gene assigned. MetaNetX MNXR96810.
- Co2+ [extracellular] ⇌ Co2+ [periplasm]. Cobalt (Co+2) transport via diffusion (extracellular to periplasm), no gene assigned. Rhea 28579, 28580; MetaNetX MNXR96821.
- Cytosine [extracellular] ⇌ Cytosine [periplasm]. Cytosine transport via diffusion (extracellular to periplasm), no gene assigned. MetaNetX MNXR96928.
- Xanthosine [extracellular] ⇌ Xanthosine [periplasm]. Xanthosine transport via diffusion (extracellular to periplasm), encoded by G_AMG39306__46__1. MetaNetX MNXR105247.
- L-Cysteine [extracellular] ⇌ L-Cysteine [periplasm]. L-cysteine transport via diffusion (extracellular to periplasm), no gene assigned. Rhea 29655, 29656; MetaNetX MNXR97029.
- Hydrogen sulfide [extracellular] ⇌ Hydrogen sulfide [periplasm]. H2s transport via diffusion (extracellular to periplasm), no gene assigned. MetaNetX MNXR100494.
- CMP [extracellular] ⇌ CMP [periplasm]. CMP transport via diffusion (extracellular to periplasm), encoded by G_AMG39066__46__1 or G_AMG35064__46__1 or G_AMG39184__46__1 or G_AMG35995__46__1. MetaNetX MNXR96806.
- Copper [extracellular] ⇌ Copper [periplasm]. Copper (Cu+2) transport via diffusion (extracellular to periplasm), no gene assigned. Rhea 28705, 28706; MetaNetX MNXR96951.
- Chloride [extracellular] ⇌ Chloride [periplasm]. Chloride (Cl-1) transport via diffusion (extracellular to periplasm), no gene assigned. Rhea 29823, 29824; MetaNetX MNXR96797.
- Manganese [extracellular] ⇌ Manganese [periplasm]. Manganese (Mn+2) transport via diffusion (extracellular to periplasm), no gene assigned. Rhea 28702, 28699; MetaNetX MNXR101670.
- O-Acetyl-L-serine [extracellular] ⇌ O-Acetyl-L-serine [periplasm]. O-Acetyl-L-serine transport via diffusion (extracellular to periplasm), encoded by G_AMG37310__46__1. Rhea 29659, 29660; MetaNetX MNXR95416.
- L-Malate [extracellular] ⇌ L-Malate [periplasm]. Malate transport via diffusion (extracellular to periplasm), no gene assigned. MetaNetX MNXR101367.
- Thiamin [extracellular] ⇌ Thiamin [periplasm]. Thiamine transport via diffusion (extracellular to periplasm), no gene assigned. MetaNetX MNXR131128.
- L-Proline [extracellular] ⇌ L-Proline [periplasm]. L-proline transport via diffusion (extracellular to periplasm), no gene assigned. MetaNetX MNXR103213.
- L-Asparagine [extracellular] ⇌ L-Asparagine [periplasm]. L-asparagine transport via diffusion (extracellular to periplasm), no gene assigned. MetaNetX MNXR96069.
- Calcium [extracellular] ⇌ Calcium [periplasm]. Calcium (Ca+2) transport via diffusion (extracellular to periplasm) (EC 3.6.3.8), no gene assigned. Rhea 29671, 29674; MetaNetX MNXR96436.
- D-Malate [extracellular] ⇌ D-Malate [periplasm]. D-Malate transport via diffusion (extracellular to periplasm), no gene assigned. MetaNetX MNXR101341.
- Methanol [extracellular] ⇌ Methanol [periplasm]. Methanol transport via diffusion (extracellular to periplasm), no gene assigned. Rhea 34873, 34872; MetaNetX MNXR101464.
- Biotin [extracellular] ⇌ Biotin [periplasm]. Biotin transport via diffusion (extracellular to periplasm), encoded by G_AMG38411__46__1. Rhea 28459, 28461; MetaNetX MNXR96333.
- Pyridoxal [extracellular] ⇌ Pyridoxal [periplasm]. Pyridoxal transport via diffusion (extracellular), no gene assigned. Rhea 28462, 28465; MetaNetX MNXR103370.
- Quinate [extracellular] ⇌ Quinate [periplasm]. Quinate transport via diffusion (extracellular to periplasm), encoded by G_AMG37724__46__1. Rhea 35197, 35195; MetaNetX MNXR103397.
- Nitrate [extracellular] ⇌ Nitrate [periplasm]. Nitrate transport via diffusion (extracellular to periplasm), no gene assigned. Rhea 34924, 34926; MetaNetX MNXR101992.
- Allantoin [extracellular] ⇌ Allantoin [periplasm]. Allantoin transport via diffusion (extracellular to periplasm), no gene assigned. MetaNetX MNXR95771.
- Ornithine [extracellular] ⇌ Ornithine [periplasm]. Ornithine transport via diffusion (extracellular to periplasm), no gene assigned. MetaNetX MNXR102223.
- (S)-Propane-1,2-diol [extracellular] ⇌ (S)-Propane-1,2-diol [periplasm]. (S)-Propane-1,2-diol transport via diffusion (extracellular to periplasm), no gene assigned. MetaNetX MNXR94684.
- 2-Oxoglutarate [extracellular] ⇌ 2-Oxoglutarate [periplasm]. Alpha-ketoglutarate transport via diffusion (extracellular to periplasm), no gene assigned. MetaNetX MNXR95663.
- Propionate (n-C3:0) [extracellular] ⇌ Propionate (n-C3:0) [periplasm]. Propionate transport via diffusion, no gene assigned. MetaNetX MNXR103094.
- L-Threonine [extracellular] ⇌ L-Threonine [periplasm]. L-threonine transport via diffusion (extracellular to periplasm), no gene assigned. Rhea 35022, 35020; MetaNetX MNXR104852.
- Acetoacetate [extracellular] ⇌ Acetoacetate [periplasm]. Acetoacetate transport via diffusion (extracellular to periplasm), no gene assigned. Rhea 29753, 29752; MetaNetX MNXR95208.
- Pyruvate [extracellular] ⇌ Pyruvate [periplasm]. Pyruvate transport via diffusion (extracellular to periplasm), no gene assigned. MetaNetX MNXR103384.
- L-Galactonate [extracellular] ⇌ L-Galactonate [periplasm]. L-galactonate transport via diffusion (extracellular to periplasm), encoded by G_AMG39329__46__1. MetaNetX MNXR99959.
- Superoxide anion [extracellular] ⇌ Superoxide anion [periplasm]. Superoxide anion transport via diffusion (extracellular to periplasm), encoded by G_AUZ18192__46__1. MetaNetX MNXR102089.
- Tungstate [extracellular] ⇌ Tungstate [periplasm]. Tungstate transport via diffusion (extracellular to periplasm), encoded by G_AMG39380__46__1. Rhea 32842, 32841; MetaNetX MNXR104979.
- D-tartrate [extracellular] ⇌ D-tartrate [periplasm]. D-tartrate transport via diffusion (extracellular to periplasm), encoded by G_AMG38976__46__1. Rhea 35199, 35200; MetaNetX MNXR104722.
- Tetracycline [extracellular] ⇌ Tetracycline [periplasm]. Tetracycline transport via diffusion (extracellular to periplasm), encoded by G_AMG38855__46__1. Rhea 35242, 35240; MetaNetX MNXR104976.
- D-Methionine [extracellular] ⇌ D-Methionine [periplasm]. D-methionine transport via diffusion (extracellular to periplasm), encoded by G_AMG37585__46__1. Rhea 34913, 34912; MetaNetX MNXR101473.
- Sodium [extracellular] ⇌ Sodium [periplasm]. Sodium transport via diffusion (extracellular to periplasm), encoded by G_AMG40395__46__2. Rhea 34963, 34966; MetaNetX MNXR101804.
- L-Arabinose [extracellular] ⇌ L-Arabinose [periplasm]. L-arabinose transport via diffusion (extracellular to periplasm), encoded by G_AMG36535__46__1. MetaNetX MNXR95913.

Genes: G_AMG37489__46__1, G_AMG36672__46__1, G_AMG36325__46__1, G_AMG38632__46__1, G_AMG34677__46__1, G_AMG39726__46__1, G_AMG36722__46__1, G_AMG37192__46__1, G_AMG40266__46__1, G_AMG34901__46__1, G_AMG36569__46__1, G_AMG35046__46__2, G_AMG35047__46__1, G_AMG34613__46__1, G_AMG39238__46__1, G_AMG36807__46__1, G_AMG40397__46__2, G_AMG38945__46__1, G_AMG39558__46__1, G_AMG38601__46__1, G_AMG39306__46__1, G_AMG39066__46__1, G_AMG35064__46__1, G_AMG39184__46__1, G_AMG35995__46__1, G_AMG37310__46__1, G_AMG38411__46__1, G_AMG37724__46__1, G_AMG39329__46__1, G_AUZ18192__46__1, G_AMG39380__46__1, G_AMG38976__46__1, G_AMG38855__46__1, G_AMG37585__46__1, G_AMG40395__46__2, G_AMG36535__46__1

Subsystem: Transport, Outer Membrane Porin